One subsystem of Gut microbiome atlas model msp_0040, a genome-scale metabolic model of Bacteroides massiliensis (metagenomic species pangenome msp_0040): 6 reactions.
The model file names no subsystems; reactions are grouped by the subsystem or pathway that their identifiers have in BiGG, VMH, KEGG or MetaCyc, so a group may be only a fragment of its pathway.

1. L-Arabinono-1,4-lactone lactonohydrolase, EC 3.1.1.15
   H2O + L-Arabinono-1,4-lactone => H+ + L-Arabinonate  (cytosol)

2. L-Gulono-1,4-lactone lactonohydrolase, EC 3.1.1.17, 3.1.1.25
   H2O + L-Gulonolactone => H+ + Gulonate  (cytosol)

3. D-Glucuronolactone:NAD+ oxidoreductase, EC 1.2.1.3
   2 H2O + NAD + Glucurone => NADH + 3 H+ + D-Glucarate  (cytosol)

4. L-Dehydroascorbate lactonohydrolase, EC 3.1.1.17
   H2O + Dehydroascorbate => H+ + 2,3-Dioxo-L-gulonate  (cytosol)

5. rxn07489, EC 3.1.3.-
   H2O + L-Galactose 1-phosphate => Phosphate + H+ + L-Galactose  (cytosol)

6. rxn07490, EC 1.1.1.122
   NAD + L-Galactose <=> NADH + H+ + L-Galactono-1,4-lactone  (cytosol)

Subsystem: Ascorbate and aldarate metabolism